Escherichia coli str. K-12 substr. MG1655 (CRISPR-CARB/Rhodobacter_sphaeroides_GEMs): Pentose Phosphate Pathway
Organism: Escherichia coli str. K-12 substr. MG1655
8 reactions and 11 genes.

reaction | equation | compartment | EC | gene rule | PMID
G6PDH2r: Glucose 6-phosphate dehydrogenase | D-Glucose 6-phosphate + Nicotinamide adenine dinucleotide phosphate ⇌ 6-phospho-D-glucono-1,5-lactone + H+ + Nicotinamide adenine dinucleotide phosphate - reduced | cytosol | 1.1.1.363, 1.1.1.49 | zwf | -
PGL: 6-phosphogluconolactonase | 6-phospho-D-glucono-1,5-lactone + H2O → 6-Phospho-D-gluconate + H+ | cytosol | 3.1.1.31 | pgl | -
GND: Phosphogluconate dehydrogenase | 6-Phospho-D-gluconate + Nicotinamide adenine dinucleotide phosphate → CO2 + Nicotinamide adenine dinucleotide phosphate - reduced + D-Ribulose 5-phosphate | cytosol | 1.1.1.351, 1.1.1.44 | gnd | -
RPE: Ribulose 5-phosphate 3-epimerase | D-Ribulose 5-phosphate ⇌ D-Xylulose 5-phosphate | cytosol | 5.1.3.1 | rpe or sgcE | -
TKT1: Transketolase | Alpha-D-Ribose 5-phosphate + D-Xylulose 5-phosphate ⇌ Glyceraldehyde 3-phosphate + Sedoheptulose 7-phosphate | cytosol | 2.2.1.1 | tktA or tktB | -
TALA: Transaldolase | Glyceraldehyde 3-phosphate + Sedoheptulose 7-phosphate ⇌ D-Erythrose 4-phosphate + D-Fructose 6-phosphate | cytosol | 2.2.1.2 | talA or talB | -
TKT2: Transketolase | D-Erythrose 4-phosphate + D-Xylulose 5-phosphate ⇌ D-Fructose 6-phosphate + Glyceraldehyde 3-phosphate | cytosol | 2.2.1.1 | tktA or tktB | -
RPI: Ribose-5-phosphate isomerase | Alpha-D-Ribose 5-phosphate ⇌ D-Ribulose 5-phosphate | cytosol | 5.3.1.6 | rpiA or rpiB | -